One subsystem of iHsaEC21_clean (MSBIDynamics/HMPV-Host-VBOF), a genome-scale metabolic model of an organism or community that the file does not name: 3 reactions and 6 genes.
The model file names no subsystems; reactions are grouped by the subsystem or pathway that their identifiers have in BiGG, VMH, KEGG or MetaCyc, so a group may be only a fragment of its pathway.

1. RXN-15089, EC 3.1.1.23
   1-oleoyl-sn-glycerol + H2O <-> glycerol + octadecenoate (n-C18:1) + H+  (CCO-CYTOSOL)
   Genes: ABHD6 [HS08913] or ABHD12 [HS02179] or MGLL [HS01140]

2. RXN-15088, EC 3.1.1.23
   2-oleoylglycerol + H2O <-> glycerol + octadecenoate (n-C18:1) + H+  (CCO-CYTOSOL)
   Genes: ABHD6 [HS08913] or ABHD12 [HS02179] or MGLL [HS01140]

3. RXN-15090, EC 2.3.1.22
   2-oleoylglycerol + oleoyl-CoA <-> 1,2-dioleoylglycerol + CoA  (CCO-CYTOSOL)
   Genes: MOGAT3 [HS12629] or MOGAT2 [HS15437] or MOGAT1 [HS04706]

Genes: ABHD6, ABHD12, MGLL, MOGAT3, MOGAT2, MOGAT1

Subsystem: monoacylglycerol metabolism (yeast)